Amino Acid Metabolism in Eggerthella lenta DSM 2243
Subsystem of EMBL GEMs Eggerthella lenta DSM 2243, a genome-scale metabolic model of Eggerthella lenta DSM 2243. It holds 10 reactions and 10 genes.
The model file names no subsystems; reactions are grouped by the subsystem or pathway that their identifiers have in BiGG, VMH, KEGG or MetaCyc, so a group may be only a fragment of its pathway.

1. Citramalate synthase (CITMS)
   Acetyl-CoA + H2O + Pyruvate -> CoA + H+ + Citramalate  (cytosol)
   Genes: cimA

2. Citramalate dehydratase (CITCIa)
   Citramalate <-> H2O + Citraconate  (cytosol)

3. 3-methylmalate hydratase (CITCIb), EC 4.2.1.35
   H2O + Citraconate <-> D-erythro-3-Methylmalate  (cytosol)

4. 3-methylmalate dehydrogenase (3MMD), EC 1.1.1
   NAD+ + D-erythro-3-Methylmalate -> H+ + NADH + 2-methyl-3-oxosuccinate  (cytosol)
   Genes: leuB

5. 2-methyl-3-oxosuccinate decarboxylation (MOSDC), EC 4.1.1.3
   H+ + 2-methyl-3-oxosuccinate -> 2-Oxobutanoate + CO2  (cytosol)
   Genes: none (spontaneous)

6. Phenylacetate-CoA ligase (hydroxyphenylacetate) (PACCOAL2), EC 6.2.1.-
   ATP + CoA + 4-Hydroxyphenylacetate -> AMP + Diphosphate + 4 Hydroxyphenylacetyl CoA C29H42N7O18P3S  (cytosol)
   Genes: LUA64_RS07405 or WP_009608926.1 or WP_015760646.1

7. Phenylacetate-CoA ligase (indoleacetate) (PACCOAL3)
   ATP + CoA + Indole 3 acetate -> AMP + Diphosphate + S-2-(indol-3-yl)acetyl-CoA  (cytosol)
   Genes: LUA64_RS07405 or WP_009608926.1 or WP_015760646.1

8. Pyridoxal-5-phosphate synthase (PLPS)
   Glyceraldehyde 3-phosphate + L-Glutamine + Alpha-D-Ribose 5-phosphate -> L-Glutamate + H+ + 3 H2O + Phosphate + Pyridoxal 5'-phosphate  (cytosol)
   Genes: pdxT and pdxS

9. Ornithine transacetylase (ORNTAC), EC 2.3.1.35
   N2-Acetyl-L-ornithine + L-Glutamate <-> N-Acetyl-L-glutamate + Ornithine  (cytosol)
   Genes: WP_009304871.1 or WP_012809463.1 or WP_015761110.1

10. Phosphoserine:homoserine phosphotransferase (STPT1)
   L-Homoserine + O-Phospho-L-serine -> O-Phospho-L-homoserine + L-Serine  (cytosol)

Genes: leuB, cimA, WP_009304871.1, WP_012809463.1, WP_015761110.1, LUA64_RS07405, WP_009608926.1, WP_015760646.1, pdxT, pdxS